AUG15_reduced_model_CF_ZeLa_P2_Bio148 (LewisLabUCSD/iCHO3K): STEROID METABOLISM
Organism: an organism or community that the file does not name
7 reactions and 14 genes.

1. 3Alpha, 7Alpha, 12Alpha-Trihydroxy-5Beta-Cholest-24-Enoyl Coenzyme A Hydratase
   h2o + 3alpha,7alpha,12alpha-trihydroxy-5beta-cholest-24-enoyl coenzyme a -> (24r,25r)-3alpha,7alpha,12alpha,24-tetrahydroxy-5beta-cholestan-26-oyl coenzyme a  (mitochondrion)
   Genes: Hsd17b4

2. 3-Hydroxyacyl Coenzyme A Dehydrogenase
   nicotinamide adenine dinucleotide + (24r,25r)-3alpha,7alpha,12alpha,24-tetrahydroxy-5beta-cholestan-26-oyl coenzyme a <-> proton + nicotinamide adenine dinucleotide - reduced + 3a,7a,12a-trihydroxy-5b-24-oxocholestanoyl coenzyme a  (mitochondrion)
   Genes: Hsd17b10 or Hadha or Hadh

3. testicular 17-beta-hydroxysteroid dehydrogenase, EC 1.1.1.51, 1.1.1.62
   proton + nicotinamide adenine dinucleotide phosphate - reduced + estrone cytosol <-> nicotinamide adenine dinucleotide phosphate + estradiol c  (cytosol)
   Genes: Hsd17b1 or Hsd17b8

4. GapFill-R03089
   proton + o2 + nicotinamide adenine dinucleotide phosphate - reduced + estradiol c <-> h2o + nicotinamide adenine dinucleotide phosphate + estriol c  (cytosol)
   Genes: LOC100751269

5. 17Beta-Estradiol 17-Dehydrogenase, EC 1.1.1.51, 1.1.1.62
   proton + nicotinamide adenine dinucleotide phosphate - reduced + estrone cytosol -> nicotinamide adenine dinucleotide phosphate + estradiol c  (endoplasmic reticulum)
   Genes: LOC100762147 or Hsd17b2 or Hsd17b1 or Hsd17b7 or Hsd17b12 or Hsd17b11 or Hsd17b8

6. 17-beta-hydroxysteroid dehydrogenase, EC 1.1.1.51, 1.1.1.62
   proton + nicotinamide adenine dinucleotide - reduced + estrone cytosol -> nicotinamide adenine dinucleotide + estradiol c  (endoplasmic reticulum)
   Genes: Hsd17b2 or Hsd17b12 or Hsd17b3

7. UDP-glucuronosyltransferase 1-10 precursor, microsomal, EC 2.4.1.95
   2 udp-d-glucuronate + bilirubin cytosol -> 2 udp c9h11n2o12p2 + bilirubin beta-diglucuronide  (endoplasmic reticulum)
   Genes: LOC100755423